AGORA2 Escherichia coli DEC8A: Fatty acid oxidation
Organism: Escherichia coli DEC8A
21 reactions and 20 genes.

1. acetyl-CoA C-acyltransferase (butanoyl-CoA) (r) (ACACT2r), EC 2.3.1.16
   Acetyl-CoA + Butanoyl-CoA <=> 3-Oxohexanoyl-CoA + CoA  (cytosol)
   Genes: (WP_000531954.1 or ECDEC8A_RS05675 or ECDEC8A_RS13180 or WP_000438716.1) or (ECDEC8A_RS13180 or ECDEC8A_RS05675 or ECDEC8A_RS10805 or WP_000656023.1)

2. acetyl-CoA C-acyltransferase (hexanoyl-CoA) (r) (ACACT3r), EC 2.3.1.16
   Acetyl-CoA + Hexanoyl-CoA (n-C6:0CoA) <=> 3-Oxooctanoyl-CoA + CoA  (cytosol)
   Genes: ECDEC8A_RS05675 or WP_000531954.1 or ECDEC8A_RS13180 or WP_000438716.1

3. acetyl-CoA C-acyltransferase (octanoyl-CoA) (r) (ACACT4r), EC 2.3.1.16
   Acetyl-CoA + Octanoyl-CoA (n-C8:0CoA) <=> 3-Oxodecanoyl-CoA + CoA  (cytosol)
   Genes: WP_000531954.1 or ECDEC8A_RS05675 or ECDEC8A_RS13180 or WP_000438716.1

4. acetyl-CoA C-acyltransferase (decanoyl-CoA) (r) (ACACT5r), EC 2.3.1.16
   Acetyl-CoA + Decanoyl-CoA (n-C10:0CoA) <=> 3-Oxododecanoyl-CoA + CoA  (cytosol)
   Genes: ECDEC8A_RS13180 or WP_000438716.1 or ECDEC8A_RS05675 or WP_000531954.1

5. acetyl-CoA C-acyltransferase (dodecanoyl-CoA) (r) (ACACT6r), EC 2.3.1.16
   Acetyl-CoA + Dodecanoyl-CoA (n-C12:0CoA) <=> 3-Oxotetradecanoyl-CoA + CoA  (cytosol)
   Genes: ECDEC8A_RS13180 or WP_000438716.1 or WP_000531954.1 or ECDEC8A_RS05675

6. acetyl-CoA C-acyltransferase (tetradecanoyl-CoA) (r) (ACACT7r), EC 2.3.1.16
   Acetyl-CoA + Tetradecanoyl-CoA (n-C14:0CoA) <=> 3-oxopalmitoyl-CoA(4-) + CoA  (cytosol)
   Genes: WP_000531954.1 or ECDEC8A_RS05675 or WP_000438716.1 or ECDEC8A_RS13180

7. O-Acylcarnitine acylhydrolase (ACAH)
   H2O + O-Acylcarnitine <=> R total + L-Carnitine + H+  (cytosol)
   Genes: ECDEC8A_RS21445 or WP_000815449.1

8. crotonobetainyl-CoA: carnitine CoA transferase (CRNCBCT), EC 2.8.3.21
   L-Carnitine + crotonobetainyl-CoA <=> L-Carnitinyl-CoA + crotonobetaine  (cytosol)
   Genes: ECDEC8A_RS25330

9. Butyrobetainyl-CoA conversion to crotonobetainyl-CoA (BBTCOAOX)
   gamma-butyrobetainyl-CoA + NAD+ <=> crotonobetainyl-CoA + H+ + NADH  (cytosol)

10. Acylcoa Hydrolase, Cis, Cis-11, 14-Eicosadienoyl Coenzyme A (CE4843HYDc)
   cis,cis-11,14-eicosadienoyl-CoA + H2O => CoA + Cis,Cis-11,14-Eicosadienoic Acid + H+  (cytosol)
   Genes: ECDEC8A_RS14160 or ECDEC8A_RS23350

11. (13Z,16Z)-Docosadi-13,16-enoyl-CoA hydrolase (DCOAH)
   (13Z,16Z)-Docosadi-13,16-enoyl-CoA + H2O <=> CoA + 13,16-Docosadienoic acid + 2 H+  (cytosol)
   Genes: ECDEC8A_RS23350 or ECDEC8A_RS14160

12. fatty-acyl-ACP hydrolase (FA80ACPHi), EC 3.1.2.21
   H2O + Octanoyl-ACP (n-C8:0ACP) => acyl carrier protein + H+ + octanoate (n-C8:0)  (cytosol)
   Genes: ECDEC8A_RS23350 or ECDEC8A_RS14160

13. Acetyl Coenzyme A Acp Transacylase (ACOATA), EC 2.3.1.38
   acyl carrier protein + Acetyl-CoA <=> Acetyl-ACP + CoA  (cytosol)
   Genes: ECDEC8A_RS19655 and ECDEC8A_RS19675

14. fatty-acyl-ACP hydrolase (FAACPH)
   Decanoyl-ACP (n-C10:0ACP) + H2O <=> acyl carrier protein + caprate + H+  (cytosol)
   Genes: ECDEC8A_RS23350 or ECDEC8A_RS14160

15. Malonyl Coenzyme A-Acp Transacylase (MCOATA), EC 2.3.1.85
   acyl carrier protein + Malonyl-CoA <=> CoA + Malonyl-[acyl-carrier protein]  (cytosol)
   Genes: ECDEC8A_RS19670 or WP_000191374.1

16. (3S)-3-Hydroxyacyl-CoA:NAD+ oxidoreductase (HACLCOAOR)
   (S)-3-Hydroxyacyl-CoA + NAD+ <=> 3-Oxoacyl-CoA + H+ + NADH  (cytosol)
   Genes: ECDEC8A_RS13185 or ECDEC8A_RS05670

17. Palmitoyl Coenzyme A Hydrolase (HMR_0366), EC 3.1.2.2
   clupanodonyl CoA + H2O => clupanodonic acid + CoA + H+  (cytosol)
   Genes: ECDEC8A_RS14160 or ECDEC8A_RS23350

18. Palmitoyl Coenzyme A Hydrolase (HMR_0382), EC 3.1.2.2
   11Z,14Z,17Z-Eicosatrienoyl Coenzyme A + H2O => 11,14,17-Eicosatrienoic acid + CoA + H+  (cytosol)
   Genes: ECDEC8A_RS23350 or ECDEC8A_RS14160

19. Palmitoyl Coenzyme A Hydrolase (HMR_0414), EC 3.1.2.2
   adrenyl coenzyme A + H2O => adrenic acid + CoA + H+  (cytosol)
   Genes: ECDEC8A_RS23350 or ECDEC8A_RS14160

20. Palmitoyl-CoA:retinol O-acyltransferase (PCOAAT)
   O2 + Palmitoyl-CoA (n-C16:0CoA) + All-trans-Retinol => Retinyl Palmitate + CoA + H2O  (cytosol)
   Genes: ECDEC8A_RS13390 or WP_000086739.1

21. (5-Glutamyl)-Peptide:Amino-Acid 5-Glutamyltransferase Arachidonic Acid Metabolism (r0641), EC 3.4.19.14
   H2O + leukotriene C4(2-) <=> L-glutamate + Leukotriene D4  (cytosol)
   Genes: WP_000513775.1

Genes: WP_000531954.1, ECDEC8A_RS05675, ECDEC8A_RS13180, WP_000438716.1, ECDEC8A_RS10805, WP_000656023.1, ECDEC8A_RS21445, WP_000815449.1, ECDEC8A_RS19655, ECDEC8A_RS19675, ECDEC8A_RS14160, ECDEC8A_RS23350, ECDEC8A_RS25330, ECDEC8A_RS13185, ECDEC8A_RS05670, ECDEC8A_RS19670, WP_000191374.1, ECDEC8A_RS13390, WP_000086739.1, WP_000513775.1